# Metabolic pathways - Streptococcus pneumoniae INV200 (serotype 14) (part 1 of 4)
KEGG pathway snv01100
Organism: Streptococcus pneumoniae INV200 (serotype 14) (Prokaryotes > Bacteria > Bacilli > Streptococcus)
Projected from a reference pathway through KEGG orthologs, so not all of it need apply to this organism.
Class: Pathway map

## Fatty acid biosynthesis, elongation (module M00083, complete in this genome)
1) Acetyl-[acyl-carrier protein] + Malonyl-[acyl-carrier protein] <=> Acetoacetyl-[acp]. Acetyl-[acyl-carrier protein] + Malonyl-[acyl-carrier protein] <=> Acetoacetyl-[acp] + CO2 + Acyl-carrier protein (R04355, EC 2.3.1.179). Catalysed by 3-oxoacyl-[acyl-carrier-protein] synthase II: fabF (SPNINV200_03830).
2) Acetoacetyl-[acp] <=> (3R)-3-Hydroxybutanoyl-[acyl-carrier protein]. (3R)-3-Hydroxybutanoyl-[acyl-carrier protein] + NADP+ <=> Acetoacetyl-[acp] + NADPH + H+ (R04533, EC 1.1.1.100). Catalysed by 3-oxoacyl-[acyl-carrier protein] reductase: fabG (SPNINV200_03820), SPNINV200_07020.
3) (3R)-3-Hydroxybutanoyl-[acyl-carrier protein] <=> But-2-enoyl-[acyl-carrier protein]. (3R)-3-Hydroxybutanoyl-[acyl-carrier protein] <=> But-2-enoyl-[acyl-carrier protein] + H2O (R04428, EC 4.2.1.59). Catalysed by 3-hydroxyacyl-[acyl-carrier-protein] dehydratase: fabZ (SPNINV200_03850).
4) But-2-enoyl-[acyl-carrier protein] <=> Butyryl-[acp]. Butyryl-[acp] + NAD+ <=> But-2-enoyl-[acyl-carrier protein] + NADH + H+ (R04429, EC 1.3.1.9). Catalysed by enoyl-[acyl-carrier protein] reductase II: fabK (SPNINV200_03800).
5) Butyryl-[acp] + Malonyl-[acyl-carrier protein] <=> 3-Oxohexanoyl-[acp]. Butyryl-[acp] + Malonyl-[acyl-carrier protein] <=> 3-Oxohexanoyl-[acp] + CO2 + Acyl-carrier protein (R04952, EC 2.3.1.179). Catalysed by 3-oxoacyl-[acyl-carrier-protein] synthase II: fabF.
6) 3-Oxohexanoyl-[acp] <=> (3R)-3-Hydroxyhexanoyl-[acyl-carrier protein]. (3R)-3-Hydroxyhexanoyl-[acyl-carrier protein] + NADP+ <=> 3-Oxohexanoyl-[acp] + NADPH + H+ (R04953, EC 1.1.1.100). Catalysed by 3-oxoacyl-[acyl-carrier protein] reductase: fabG, SPNINV200_07020.
7) (3R)-3-Hydroxyhexanoyl-[acyl-carrier protein] <=> trans-Hex-2-enoyl-[acp]. (3R)-3-Hydroxyhexanoyl-[acyl-carrier protein] <=> trans-Hex-2-enoyl-[acp] + H2O (R04954, EC 4.2.1.59). Catalysed by 3-hydroxyacyl-[acyl-carrier-protein] dehydratase: fabZ.
8) trans-Hex-2-enoyl-[acp] <=> Hexanoyl-[acp]. Hexanoyl-[acp] + NAD+ <=> trans-Hex-2-enoyl-[acp] + NADH + H+ (R04955, EC 1.3.1.9). Catalysed by enoyl-[acyl-carrier protein] reductase II: fabK.
9) Hexanoyl-[acp] + Malonyl-[acyl-carrier protein] <=> 3-Oxooctanoyl-[acp]. Hexanoyl-[acp] + Malonyl-[acyl-carrier protein] <=> 3-Oxooctanoyl-[acp] + CO2 + Acyl-carrier protein (R04957, EC 2.3.1.179). Catalysed by 3-oxoacyl-[acyl-carrier-protein] synthase II: fabF.
10) 3-Oxooctanoyl-[acp] <=> (3R)-3-Hydroxyoctanoyl-[acyl-carrier protein]. (3R)-3-Hydroxyoctanoyl-[acyl-carrier protein] + NADP+ <=> 3-Oxooctanoyl-[acp] + NADPH + H+ (R04536, EC 1.1.1.100). Catalysed by 3-oxoacyl-[acyl-carrier protein] reductase: fabG, SPNINV200_07020.
11) (3R)-3-Hydroxyoctanoyl-[acyl-carrier protein] <=> trans-Oct-2-enoyl-[acp]. (3R)-3-Hydroxyoctanoyl-[acyl-carrier protein] <=> trans-Oct-2-enoyl-[acp] + H2O (R04537, EC 4.2.1.59). Catalysed by 3-hydroxyacyl-[acyl-carrier-protein] dehydratase: fabZ.
12) trans-Oct-2-enoyl-[acp] <=> Octanoyl-[acp]. Octanoyl-[acp] + NAD+ <=> trans-Oct-2-enoyl-[acp] + NADH + H+ (R04958, EC 1.3.1.9). Catalysed by enoyl-[acyl-carrier protein] reductase II: fabK.
13) Octanoyl-[acp] + Malonyl-[acyl-carrier protein] <=> 3-Oxodecanoyl-[acp]. Octanoyl-[acp] + Malonyl-[acyl-carrier protein] <=> 3-Oxodecanoyl-[acp] + CO2 + Acyl-carrier protein (R04960, EC 2.3.1.179). Catalysed by 3-oxoacyl-[acyl-carrier-protein] synthase II: fabF.
14) 3-Oxodecanoyl-[acp] <=> (3R)-3-Hydroxydecanoyl-[acyl-carrier protein]. (3R)-3-Hydroxydecanoyl-[acyl-carrier protein] + NADP+ <=> 3-Oxodecanoyl-[acp] + NADPH (R04534, EC 1.1.1.100). Catalysed by 3-oxoacyl-[acyl-carrier protein] reductase: fabG, SPNINV200_07020.
15) (3R)-3-Hydroxydecanoyl-[acyl-carrier protein] <=> trans-Dec-2-enoyl-[acp]. (3R)-3-Hydroxydecanoyl-[acyl-carrier protein] <=> trans-Dec-2-enoyl-[acp] + H2O (R04535, EC 4.2.1.59). Catalysed by 3-hydroxyacyl-[acyl-carrier-protein] dehydratase: fabZ.
16) trans-Dec-2-enoyl-[acp] <=> Decanoyl-[acp]. Decanoyl-[acp] + NAD+ <=> trans-Dec-2-enoyl-[acp] + NADH + H+ (R04961, EC 1.3.1.9). Catalysed by enoyl-[acyl-carrier protein] reductase II: fabK.
17) Decanoyl-[acp] + Malonyl-[acyl-carrier protein] <=> 3-Oxododecanoyl-[acp]. Decanoyl-[acp] + Malonyl-[acyl-carrier protein] <=> 3-Oxododecanoyl-[acp] + CO2 + Acyl-carrier protein (R04963, EC 2.3.1.179). Catalysed by 3-oxoacyl-[acyl-carrier-protein] synthase II: fabF.
18) 3-Oxododecanoyl-[acp] <=> (3R)-3-Hydroxydodecanoyl-[acyl-carrier protein]. (3R)-3-Hydroxydodecanoyl-[acyl-carrier protein] + NADP+ <=> 3-Oxododecanoyl-[acp] + NADPH + H+ (R04964, EC 1.1.1.100). Catalysed by 3-oxoacyl-[acyl-carrier protein] reductase: fabG, SPNINV200_07020.
19) (3R)-3-Hydroxydodecanoyl-[acyl-carrier protein] <=> trans-Dodec-2-enoyl-[acp]. (3R)-3-Hydroxydodecanoyl-[acyl-carrier protein] <=> trans-Dodec-2-enoyl-[acp] + H2O (R04965, EC 4.2.1.59). Catalysed by 3-hydroxyacyl-[acyl-carrier-protein] dehydratase: fabZ.
20) trans-Dodec-2-enoyl-[acp] <=> Dodecanoyl-[acyl-carrier protein]. Dodecanoyl-[acyl-carrier protein] + NAD+ <=> trans-Dodec-2-enoyl-[acp] + NADH + H+ (R04724, EC 1.3.1.9). Catalysed by enoyl-[acyl-carrier protein] reductase II: fabK.
21) Dodecanoyl-[acyl-carrier protein] + Malonyl-[acyl-carrier protein] <=> 3-Oxotetradecanoyl-[acp]. Dodecanoyl-[acyl-carrier protein] + Malonyl-[acyl-carrier protein] <=> 3-Oxotetradecanoyl-[acp] + CO2 + Acyl-carrier protein (R04726, EC 2.3.1.179). Catalysed by 3-oxoacyl-[acyl-carrier-protein] synthase II: fabF.
22) 3-Oxotetradecanoyl-[acp] <=> (3R)-3-Hydroxytetradecanoyl-[acyl-carrier protein]. (3R)-3-Hydroxytetradecanoyl-[acyl-carrier protein] + NADP+ <=> 3-Oxotetradecanoyl-[acp] + NADPH + H+ (R04566, EC 1.1.1.100). Catalysed by 3-oxoacyl-[acyl-carrier protein] reductase: fabG, SPNINV200_07020.
23) (3R)-3-Hydroxytetradecanoyl-[acyl-carrier protein] <=> trans-Tetradec-2-enoyl-[acp]. (3R)-3-Hydroxytetradecanoyl-[acyl-carrier protein] <=> trans-Tetradec-2-enoyl-[acp] + H2O (R04568, EC 4.2.1.59). Catalysed by 3-hydroxyacyl-[acyl-carrier-protein] dehydratase: fabZ.
24) trans-Tetradec-2-enoyl-[acp] <=> Tetradecanoyl-[acp]. Tetradecanoyl-[acp] + NAD+ <=> trans-Tetradec-2-enoyl-[acp] + NADH + H+ (R04966, EC 1.3.1.9). Catalysed by enoyl-[acyl-carrier protein] reductase II: fabK.
25) Tetradecanoyl-[acp] + Malonyl-[acyl-carrier protein] <=> 3-Oxohexadecanoyl-[acp]. Tetradecanoyl-[acp] + Malonyl-[acyl-carrier protein] <=> 3-Oxohexadecanoyl-[acp] + CO2 + Acyl-carrier protein (R04968, EC 2.3.1.179). Catalysed by 3-oxoacyl-[acyl-carrier-protein] synthase II: fabF.
26) 3-Oxohexadecanoyl-[acp] <=> (3R)-3-Hydroxypalmitoyl-[acyl-carrier protein]. (3R)-3-Hydroxypalmitoyl-[acyl-carrier protein] + NADP+ <=> 3-Oxohexadecanoyl-[acp] + NADPH + H+ (R04543, EC 1.1.1.100). Catalysed by 3-oxoacyl-[acyl-carrier protein] reductase: fabG, SPNINV200_07020.
27) (3R)-3-Hydroxypalmitoyl-[acyl-carrier protein] <=> trans-Hexadec-2-enoyl-[acp]. (3R)-3-Hydroxypalmitoyl-[acyl-carrier protein] <=> trans-Hexadec-2-enoyl-[acp] + H2O (R04544, EC 4.2.1.59). Catalysed by 3-hydroxyacyl-[acyl-carrier-protein] dehydratase: fabZ.
28) trans-Hexadec-2-enoyl-[acp] <=> Hexadecanoyl-[acp]. Hexadecanoyl-[acp] + NAD+ <=> trans-Hexadec-2-enoyl-[acp] + NADH + H+ (R04969, EC 1.3.1.9). Catalysed by enoyl-[acyl-carrier protein] reductase II: fabK.

## Valine/isoleucine biosynthesis, pyruvate => valine / 2-oxobutanoate => isoleucine (module M00019, complete in this genome)
1) Pyruvate <=> (S)-2-Acetolactate. (S)-2-Acetolactate + CO2 <=> 2 Pyruvate (R00226, EC 2.2.1.6). Catalysed by acetolactate synthase I/II/III large subunit: alsS (SPNINV200_04040); acetolactate synthase I/III small subunit: ilvH (SPNINV200_04050).
2) (S)-2-Acetolactate <=> 3-Hydroxy-3-methyl-2-oxobutanoic acid (R05071, EC 1.1.1.86). Catalysed by ketol-acid reductoisomerase: ilvC (SPNINV200_04060).
3) 3-Hydroxy-3-methyl-2-oxobutanoic acid => (R)-2,3-Dihydroxy-3-methylbutanoate. (R)-2,3-Dihydroxy-3-methylbutanoate + NADP+ <=> 3-Hydroxy-3-methyl-2-oxobutanoic acid + NADPH + H+ (R04440, EC 1.1.1.86). Catalysed by ketol-acid reductoisomerase: ilvC.
  Alternative to steps 2-3: (S)-2-Acetolactate => (R)-2,3-Dihydroxy-3-methylbutanoate. (R)-2,3-Dihydroxy-3-methylbutanoate + NADP+ <=> (S)-2-Acetolactate + NADPH + H+ (R04439, EC 1.1.1.86). Catalysed by ketol-acid reductoisomerase: ilvC.
4) (R)-2,3-Dihydroxy-3-methylbutanoate <=> 3-Methyl-2-oxobutanoic acid. (R)-2,3-Dihydroxy-3-methylbutanoate <=> 3-Methyl-2-oxobutanoic acid + H2O (R04441, EC 4.2.1.9). Catalysed by dihydroxy-acid dehydratase: ilvD (SPNINV200_19390).
5) 3-Methyl-2-oxobutanoic acid <=> L-Valine. L-Valine + 2-Oxoglutarate <=> 3-Methyl-2-oxobutanoic acid + L-Glutamate (R01214, EC 2.6.1.42). Catalysed by branched-chain amino acid aminotransferase: SPNINV200_07520.
6) New starting compound: 2-Oxobutanoate <=> (S)-2-Aceto-2-hydroxybutanoate. Pyruvate + 2-Oxobutanoate <=> (S)-2-Aceto-2-hydroxybutanoate + CO2 (R08648, EC 2.2.1.6). Catalysed by acetolactate synthase I/II/III large subunit: alsS; acetolactate synthase I/III small subunit: ilvH.
7) (S)-2-Aceto-2-hydroxybutanoate <=> (R)-3-Hydroxy-3-methyl-2-oxopentanoate (R05069, EC 1.1.1.86). Catalysed by ketol-acid reductoisomerase: ilvC.
8) (R)-3-Hydroxy-3-methyl-2-oxopentanoate => (R)-2,3-Dihydroxy-3-methylpentanoate. (R)-2,3-Dihydroxy-3-methylpentanoate + NADP+ <=> (R)-3-Hydroxy-3-methyl-2-oxopentanoate + NADPH + H+ (R05068, EC 1.1.1.86). Catalysed by ketol-acid reductoisomerase: ilvC.
9) (R)-2,3-Dihydroxy-3-methylpentanoate <=> (S)-3-Methyl-2-oxopentanoic acid. (R)-2,3-Dihydroxy-3-methylpentanoate <=> (S)-3-Methyl-2-oxopentanoic acid + H2O (R05070, EC 4.2.1.9). Catalysed by dihydroxy-acid dehydratase: ilvD.
10) (S)-3-Methyl-2-oxopentanoic acid <=> L-Isoleucine. L-Isoleucine + 2-Oxoglutarate <=> (S)-3-Methyl-2-oxopentanoic acid + L-Glutamate (R02199, EC 2.6.1.42). Catalysed by branched-chain amino acid aminotransferase: SPNINV200_07520.

## De novo purine biosynthesis, PRPP + glutamine => IMP (module M00048, complete in this genome)
1) 5-Phospho-alpha-D-ribose 1-diphosphate + L-Glutamine <=> 5-Phosphoribosylamine. 5-Phosphoribosylamine + Diphosphate + L-Glutamate <=> L-Glutamine + 5-Phospho-alpha-D-ribose 1-diphosphate + H2O (R01072, EC 2.4.2.14). Catalysed by amidophosphoribosyltransferase: purF (SPNINV200_00460).
2) 5-Phosphoribosylamine <=> 5'-Phosphoribosylglycinamide. ATP + 5-Phosphoribosylamine + Glycine <=> ADP + Orthophosphate + 5'-Phosphoribosylglycinamide (R04144, EC 6.3.4.13). Catalysed by phosphoribosylamine---glycine ligase: purD (SPNINV200_00510).
3) 5'-Phosphoribosylglycinamide <=> 5'-Phosphoribosyl-N-formylglycinamide. 10-Formyltetrahydrofolate + 5'-Phosphoribosylglycinamide <=> Tetrahydrofolate + 5'-Phosphoribosyl-N-formylglycinamide (R04325, EC 2.1.2.2). Catalysed by phosphoribosylglycinamide formyltransferase 1: purN (SPNINV200_00480).
4) 5'-Phosphoribosyl-N-formylglycinamide <=> 2-(Formamido)-N1-(5'-phosphoribosyl)acetamidine. ATP + 5'-Phosphoribosyl-N-formylglycinamide + L-Glutamine + H2O <=> ADP + Orthophosphate + 2-(Formamido)-N1-(5'-phosphoribosyl)acetamidine + L-Glutamate (R04463, EC 6.3.5.3). Catalysed by phosphoribosylformylglycinamidine synthase: SPNINV200_00450.
5) 2-(Formamido)-N1-(5'-phosphoribosyl)acetamidine <=> Aminoimidazole ribotide. ATP + 2-(Formamido)-N1-(5'-phosphoribosyl)acetamidine <=> ADP + Orthophosphate + Aminoimidazole ribotide (R04208, EC 6.3.3.1). Catalysed by phosphoribosylformylglycinamidine cyclo-ligase: purM (SPNINV200_00470).
6) Aminoimidazole ribotide <=> 5-Carboxyamino-1-(5-phospho-D-ribosyl)imidazole. ATP + Aminoimidazole ribotide + HCO3- <=> ADP + Orthophosphate + 5-Carboxyamino-1-(5-phospho-D-ribosyl)imidazole (R07404, EC 6.3.4.18). Catalysed by 5-(carboxyamino)imidazole ribonucleotide synthase: purK (SPNINV200_00530).
7) 5-Carboxyamino-1-(5-phospho-D-ribosyl)imidazole <=> 1-(5-Phospho-D-ribosyl)-5-amino-4-imidazolecarboxylate (R07405, EC 5.4.99.18). Catalysed by 5-(carboxyamino)imidazole ribonucleotide mutase: purE (SPNINV200_00520).
8) 1-(5-Phospho-D-ribosyl)-5-amino-4-imidazolecarboxylate <=> 1-(5'-Phosphoribosyl)-5-amino-4-(N-succinocarboxamide)-imidazole. ATP + 1-(5-Phospho-D-ribosyl)-5-amino-4-imidazolecarboxylate + L-Aspartate <=> ADP + Orthophosphate + 1-(5'-Phosphoribosyl)-5-amino-4-(N-succinocarboxamide)-imidazole (R04591, EC 6.3.2.6). Catalysed by phosphoribosylaminoimidazole-succinocarboxamide synthase: purC (SPNINV200_00440).
9) 1-(5'-Phosphoribosyl)-5-amino-4-(N-succinocarboxamide)-imidazole <=> 1-(5'-Phosphoribosyl)-5-amino-4-imidazolecarboxamide. 1-(5'-Phosphoribosyl)-5-amino-4-(N-succinocarboxamide)-imidazole <=> Fumarate + 1-(5'-Phosphoribosyl)-5-amino-4-imidazolecarboxamide (R04559, EC 4.3.2.2). Catalysed by adenylosuccinate lyase: purB (SPNINV200_00550).
10) 1-(5'-Phosphoribosyl)-5-amino-4-imidazolecarboxamide <=> 1-(5'-Phosphoribosyl)-5-formamido-4-imidazolecarboxamide. 10-Formyltetrahydrofolate + 1-(5'-Phosphoribosyl)-5-amino-4-imidazolecarboxamide <=> Tetrahydrofolate + 1-(5'-Phosphoribosyl)-5-formamido-4-imidazolecarboxamide (R04560, EC 2.1.2.3). Catalysed by phosphoribosylaminoimidazolecarboxamide formyltransferase / IMP cyclohydrolase: purH (SPNINV200_00500).
11) 1-(5'-Phosphoribosyl)-5-formamido-4-imidazolecarboxamide <=> IMP. IMP + H2O <=> 1-(5'-Phosphoribosyl)-5-formamido-4-imidazolecarboxamide (R01127, EC 3.5.4.10). Catalysed by phosphoribosylaminoimidazolecarboxamide formyltransferase / IMP cyclohydrolase: purH.

## Glycolysis (Embden-Meyerhof pathway), glucose => pyruvate (module M00001, complete in this genome)
1) alpha-D-Glucose <=> alpha-D-Glucose 6-phosphate. ATP + alpha-D-Glucose <=> ADP + alpha-D-Glucose 6-phosphate (R01786, EC 2.7.1.2). Catalysed by glucokinase: glkA (SPNINV200_05900).
2) alpha-D-Glucose 6-phosphate <=> D-Fructose 6-phosphate (R13199, EC 5.3.1.9). Catalysed by glucose-6-phosphate isomerase: pgi (SPNINV200_18840).
3) D-Fructose 6-phosphate <=> D-Fructose 1,6-bisphosphate. ATP + D-Fructose 6-phosphate <=> ADP + D-Fructose 1,6-bisphosphate (R00756, EC 2.7.1.11). Catalysed by 6-phosphofructokinase 1: pfk (SPNINV200_08200).
4) D-Fructose 1,6-bisphosphate <=> Glycerone phosphate + D-Glyceraldehyde 3-phosphate (R01068, EC 4.1.2.13). Catalysed by fructose-bisphosphate aldolase, class II: fba (SPNINV200_05330).
5) Glycerone phosphate <=> D-Glyceraldehyde 3-phosphate. D-Glyceraldehyde 3-phosphate <=> Glycerone phosphate (R01015, EC 5.3.1.1). Catalysed by triosephosphate isomerase (TIM): tpi (SPNINV200_14110).
6) D-Glyceraldehyde 3-phosphate <=> 3-Phospho-D-glyceroyl phosphate. D-Glyceraldehyde 3-phosphate + Orthophosphate + NAD+ <=> 3-Phospho-D-glyceroyl phosphate + NADH + H+ (R01061, EC 1.2.1.12). Catalysed by glyceraldehyde 3-phosphate dehydrogenase (phosphorylating): plr (SPNINV200_18260).
7) 3-Phospho-D-glyceroyl phosphate <=> 3-Phospho-D-glycerate. ATP + 3-Phospho-D-glycerate <=> ADP + 3-Phospho-D-glyceroyl phosphate (R01512, EC 2.7.2.3). Catalysed by phosphoglycerate kinase: pgk (SPNINV200_04420).
8) 3-Phospho-D-glycerate <=> 2-Phospho-D-glycerate. 2-Phospho-D-glycerate <=> 3-Phospho-D-glycerate (R01518, EC 5.4.2.11). Catalysed by 2,3-bisphosphoglycerate-dependent phosphoglycerate mutase: gpmA (SPNINV200_14800).
9) 2-Phospho-D-glycerate <=> Phosphoenolpyruvate. 2-Phospho-D-glycerate <=> Phosphoenolpyruvate + H2O (R00658, EC 4.2.1.11). Catalysed by enolase 1/2/3: eno (SPNINV200_10800).
10) Phosphoenolpyruvate <=> Pyruvate. ATP + Pyruvate <=> ADP + Phosphoenolpyruvate (R00200, EC 2.7.1.40). Catalysed by pyruvate kinase: pyk (SPNINV200_08210).

## Riboflavin biosynthesis, plants and bacteria, GTP => riboflavin/FMN/FAD (module M00125, complete in this genome)
1) GTP <=> 2,5-Diamino-6-(5-phospho-D-ribosylamino)pyrimidin-4(3H)-one. GTP + 4 H2O <=> Formate + 2,5-Diamino-6-(5-phospho-D-ribosylamino)pyrimidin-4(3H)-one + 2 Orthophosphate (R00425, EC 3.5.4.25). Catalysed by 3,4-dihydroxy 2-butanone 4-phosphate synthase / GTP cyclohydrolase II: ribA (SPNINV200_01660).
2) 2,5-Diamino-6-(5-phospho-D-ribosylamino)pyrimidin-4(3H)-one <=> 5-Amino-6-(5'-phosphoribosylamino)uracil. 2,5-Diamino-6-(5-phospho-D-ribosylamino)pyrimidin-4(3H)-one + H2O <=> 5-Amino-6-(5'-phosphoribosylamino)uracil + Ammonia (R03459, EC 3.5.4.26). Catalysed by diaminohydroxyphosphoribosylaminopyrimidine deaminase / 5-amino-6-(5-phosphoribosylamino)uracil reductase: ribD (SPNINV200_01680).
3) 5-Amino-6-(5'-phosphoribosylamino)uracil <=> 5-Amino-6-(5'-phospho-D-ribitylamino)uracil. 5-Amino-6-(5'-phospho-D-ribitylamino)uracil + NADP+ <=> 5-Amino-6-(5'-phosphoribosylamino)uracil + NADPH + H+ (R03458, EC 1.1.1.193). Catalysed by diaminohydroxyphosphoribosylaminopyrimidine deaminase / 5-amino-6-(5-phosphoribosylamino)uracil reductase: ribD.
4) 5-Amino-6-(5'-phospho-D-ribitylamino)uracil <=> 5-Amino-6-(1-D-ribitylamino)uracil. 5-Amino-6-(5'-phospho-D-ribitylamino)uracil + H2O <=> 5-Amino-6-(1-D-ribitylamino)uracil + Orthophosphate (R07280, EC 3.1.3.104). Catalysed by 5-amino-6-(5-phospho-D-ribitylamino)uracil phosphatase: SPNINV200_02680.
5) New starting compound: D-Ribulose 5-phosphate <=> L-3,4-Dihydroxybutan-2-one 4-phosphate. D-Ribulose 5-phosphate <=> L-3,4-Dihydroxybutan-2-one 4-phosphate + Formate (R07281, EC 4.1.99.12). Catalysed by 3,4-dihydroxy 2-butanone 4-phosphate synthase / GTP cyclohydrolase II: ribA.
6) 5-Amino-6-(1-D-ribitylamino)uracil + L-3,4-Dihydroxybutan-2-one 4-phosphate <=> 6,7-Dimethyl-8-(D-ribityl)lumazine. 5-Amino-6-(1-D-ribitylamino)uracil + L-3,4-Dihydroxybutan-2-one 4-phosphate <=> 6,7-Dimethyl-8-(D-ribityl)lumazine + 2 H2O + Orthophosphate (R04457, EC 2.5.1.78). Catalysed by 6,7-dimethyl-8-ribityllumazine synthase: ribH (SPNINV200_01650).
7) 6,7-Dimethyl-8-(D-ribityl)lumazine <=> Riboflavin. 2 6,7-Dimethyl-8-(D-ribityl)lumazine <=> Riboflavin + 5-Amino-6-(1-D-ribitylamino)uracil (R00066, EC 2.5.1.9). Catalysed by riboflavin synthase: ribE (SPNINV200_01670).
8) Riboflavin <=> FMN. ATP + Riboflavin <=> ADP + FMN (R00549, EC 2.7.1.26). Catalysed by riboflavin kinase / FMN adenylyltransferase: ribC (SPNINV200_10970).
9) FMN <=> FAD. ATP + FMN <=> Diphosphate + FAD (R00161, EC 2.7.7.2). Catalysed by riboflavin kinase / FMN adenylyltransferase: ribC.

## Methionine biosynthesis, aspartate => homoserine => methionine (module M00017, complete in this genome)
1) L-Aspartate <=> 4-Phospho-L-aspartate. ATP + L-Aspartate <=> ADP + 4-Phospho-L-aspartate (R00480, EC 2.7.2.4). Catalysed by aspartate kinase: SPNINV200_03750.
2) 4-Phospho-L-aspartate <=> L-Aspartate 4-semialdehyde. L-Aspartate 4-semialdehyde + Orthophosphate + NADP+ <=> 4-Phospho-L-aspartate + NADPH + H+ (R02291, EC 1.2.1.11). Catalysed by aspartate-semialdehyde dehydrogenase: asd (SPNINV200_09340).
3) L-Aspartate 4-semialdehyde <=> L-Homoserine. L-Homoserine + NAD+ <=> L-Aspartate 4-semialdehyde + NADH + H+ (R01773, EC 1.1.1.3). Catalysed by homoserine dehydrogenase: hom (SPNINV200_12070). Alternatively: L-Homoserine + NADP+ <=> L-Aspartate 4-semialdehyde + NADPH + H+ (R01775, EC 1.1.1.3). Catalysed by homoserine dehydrogenase: hom.
4) L-Homoserine <=> O-Succinyl-L-homoserine. Succinyl-CoA + L-Homoserine <=> CoA + O-Succinyl-L-homoserine (R01777, EC 2.3.1.46). Catalysed by homoserine O-succinyltransferase/O-acetyltransferase: metA (SPNINV200_14130).
5) O-Succinyl-L-homoserine <=> L-Cystathionine. O-Succinyl-L-homoserine + L-Cysteine <=> L-Cystathionine + Succinate (R03260, EC 2.5.1.48). Catalysed by cystathionine gamma-synthase: SPNINV200_13630.
6) From the product of step 3: L-Homoserine <=> O-Phospho-L-homoserine. ATP + L-Homoserine <=> ADP + O-Phospho-L-homoserine (R01771, EC 2.7.1.39). Catalysed by homoserine kinase: thrB (SPNINV200_12060).
7) O-Phospho-L-homoserine <=> L-Cystathionine. Reaction R13363. No gene is listed for this step.
8) L-Cystathionine <=> L-Homocysteine. L-Cystathionine + H2O <=> L-Homocysteine + Ammonia + Pyruvate (R01286, EC 4.4.1.13). Catalysed by cysteine-S-conjugate beta-lyase: SPNINV200_13620.
9) L-Homocysteine <=> L-Methionine. 5-Methyltetrahydropteroyltri-L-glutamate + L-Homocysteine <=> Tetrahydropteroyltri-L-glutamate + L-Methionine (R04405, EC 2.1.1.14). Catalysed by 5-methyltetrahydropteroyltriglutamate--homocysteine methyltransferase: metE (SPNINV200_05180).

## Deoxyribonucleotide biosynthesis, ADP/GDP/CDP/UDP => dATP/dGTP/dCTP/dUTP (module M00053, complete in this genome)
1) ADP <=> dADP. dADP + Thioredoxin disulfide + H2O <=> Thioredoxin + ADP (R02017, EC 1.17.4.1). Catalysed by ribonucleoside-diphosphate reductase alpha chain: SPNINV200_10500; ribonucleoside-diphosphate reductase beta chain: SPNINV200_10490.
2) dADP <=> dATP. ATP + dADP <=> ADP + dATP (R01137, EC 2.7.4.6). Catalysed by nucleoside-diphosphate kinase: ndk (SPNINV200_17710).
3) New starting compound: GDP <=> dGDP. dGDP + Thioredoxin disulfide + H2O <=> GDP + Thioredoxin (R02019, EC 1.17.4.1). Catalysed by ribonucleoside-diphosphate reductase alpha chain: SPNINV200_10500; ribonucleoside-diphosphate reductase beta chain: SPNINV200_10490.
4) dGDP <=> dGTP. ATP + dGDP <=> ADP + dGTP (R01857, EC 2.7.4.6). Catalysed by nucleoside-diphosphate kinase: ndk.
5) New starting compound: CDP <=> dCDP. dCDP + Thioredoxin disulfide + H2O <=> Thioredoxin + CDP (R02024, EC 1.17.4.1). Catalysed by ribonucleoside-diphosphate reductase alpha chain: SPNINV200_10500; ribonucleoside-diphosphate reductase beta chain: SPNINV200_10490.
6) dCDP <=> dCTP. ATP + dCDP <=> ADP + dCTP (R02326, EC 2.7.4.6). Catalysed by nucleoside-diphosphate kinase: ndk.
7) New starting compound: UDP <=> dUDP. dUDP + Thioredoxin disulfide + H2O <=> Thioredoxin + UDP (R02018, EC 1.17.4.1). Catalysed by ribonucleoside-diphosphate reductase alpha chain: SPNINV200_10500; ribonucleoside-diphosphate reductase beta chain: SPNINV200_10490.
8) dUDP <=> dUTP. ATP + dUDP <=> ADP + dUTP (R02331, EC 2.7.4.6). Catalysed by nucleoside-diphosphate kinase: ndk.

## UDP-MurNAc biosynthesis, Fru-6P => UDP-MurNAc (module M00995, complete in this genome)
1) D-Fructose 6-phosphate <=> D-Glucosamine 6-phosphate. L-Glutamine + D-Fructose 6-phosphate <=> L-Glutamate + D-Glucosamine 6-phosphate (R00768, EC 2.6.1.16). Catalysed by glutamine---fructose-6-phosphate transaminase (isomerizing): glmS (SPNINV200_02470).
2) D-Glucosamine 6-phosphate <=> alpha-D-Glucosamine 1-phosphate. alpha-D-Glucosamine 1-phosphate <=> D-Glucosamine 6-phosphate (R02060, EC 5.4.2.10). Catalysed by phosphoglucosamine mutase: SPNINV200_13970.
3) alpha-D-Glucosamine 1-phosphate <=> N-Acetyl-alpha-D-glucosamine 1-phosphate. Acetyl-CoA + alpha-D-Glucosamine 1-phosphate <=> CoA + N-Acetyl-alpha-D-glucosamine 1-phosphate (R05332, EC 2.3.1.157). Catalysed by bifunctional UDP-N-acetylglucosamine pyrophosphorylase / glucosamine-1-phosphate N-acetyltransferase: gcaD (SPNINV200_09080).
4) N-Acetyl-alpha-D-glucosamine 1-phosphate <=> UDP-N-acetyl-alpha-D-glucosamine. UTP + N-Acetyl-alpha-D-glucosamine 1-phosphate <=> Diphosphate + UDP-N-acetyl-alpha-D-glucosamine (R00416, EC 2.7.7.23). Catalysed by bifunctional UDP-N-acetylglucosamine pyrophosphorylase / glucosamine-1-phosphate N-acetyltransferase: gcaD.
5) UDP-N-acetyl-alpha-D-glucosamine <=> UDP-N-acetyl-3-(1-carboxyvinyl)-D-glucosamine. Phosphoenolpyruvate + UDP-N-acetyl-alpha-D-glucosamine <=> UDP-N-acetyl-3-(1-carboxyvinyl)-D-glucosamine + Orthophosphate (R00660, EC 2.5.1.7). Catalysed by UDP-N-acetylglucosamine 1-carboxyvinyltransferase: murZ (SPNINV200_11220), murA1 (SPNINV200_17770).
6) UDP-N-acetyl-3-(1-carboxyvinyl)-D-glucosamine <=> UDP-N-acetylmuramate. UDP-N-acetylmuramate + NAD+ <=> UDP-N-acetyl-3-(1-carboxyvinyl)-D-glucosamine + NADH + H+ (R03191, EC 1.3.1.98). Catalysed by UDP-N-acetylmuramate dehydrogenase: murB (SPNINV200_12340). Alternatively: UDP-N-acetylmuramate + NADP+ <=> UDP-N-acetyl-3-(1-carboxyvinyl)-D-glucosamine + NADPH + H+ (R03192, EC 1.3.1.98). Catalysed by UDP-N-acetylmuramate dehydrogenase: murB.

## Tryptophan biosynthesis, chorismate => tryptophan (module M00023, complete in this genome)
1) Chorismate <=> Anthranilate. Chorismate + Ammonia <=> Anthranilate + Pyruvate + H2O (R00985, EC 4.1.3.27). Catalysed by anthranilate synthase component I: trpE (SPNINV200_16440); anthranilate synthase component II: trpG (SPNINV200_16430). Alternatively: Chorismate + L-Glutamine <=> Anthranilate + Pyruvate + L-Glutamate (R00986, EC 4.1.3.27). Catalysed by anthranilate synthase component I: trpE; anthranilate synthase component II: trpG.
2) Anthranilate <=> N-(5-Phospho-D-ribosyl)anthranilate. N-(5-Phospho-D-ribosyl)anthranilate + Diphosphate <=> Anthranilate + 5-Phospho-alpha-D-ribose 1-diphosphate (R01073, EC 2.4.2.18). Catalysed by anthranilate phosphoribosyltransferase: trpD (SPNINV200_16420).
3) N-(5-Phospho-D-ribosyl)anthranilate <=> 1-(2-Carboxyphenylamino)-1-deoxy-D-ribulose 5-phosphate (R03509, EC 5.3.1.24). Catalysed by phosphoribosylanthranilate isomerase: trpF (SPNINV200_16400).
4) 1-(2-Carboxyphenylamino)-1-deoxy-D-ribulose 5-phosphate <=> Indoleglycerol phosphate. 1-(2-Carboxyphenylamino)-1-deoxy-D-ribulose 5-phosphate <=> Indoleglycerol phosphate + CO2 + H2O (R03508, EC 4.1.1.48). Catalysed by indole-3-glycerol phosphate synthase: trpC (SPNINV200_16410).
5) Indoleglycerol phosphate <=> L-Tryptophan. L-Serine + Indoleglycerol phosphate <=> L-Tryptophan + D-Glyceraldehyde 3-phosphate + H2O (R02722, EC 4.2.1.20). Catalysed by tryptophan synthase alpha chain: trpA (SPNINV200_16380); tryptophan synthase beta chain: trpB (SPNINV200_16390).

## Pyrimidine deoxyribonucleotide biosynthesis, UDP => dTTP (module M00938, complete in this genome)
1) UDP <=> dUDP. Reaction R02018 (SPNINV200_10500, SPNINV200_10490), as in step 7 of module M00053.
2) dUDP <=> dUTP. Reaction R02331 (ndk), as in step 8 of module M00053.
3) dUTP <=> dUMP. dUTP + H2O <=> dUMP + Diphosphate (R02100, EC 3.6.1.23). Catalysed by dUTP diphosphatase: SPNINV200_00210.
4) dUMP <=> dTMP. dUMP + 5,10-Methylenetetrahydrofolate <=> Dihydrofolate + dTMP (R02101, EC 2.1.1.45). Catalysed by thymidylate synthase: thyA (SPNINV200_05910).
5) dTMP <=> dTDP. ATP + dTMP <=> ADP + dTDP (R02094, EC 2.7.4.9). Catalysed by dTMP kinase: tmk (SPNINV200_08580).
6) dTDP <=> dTTP. ATP + dTDP <=> ADP + dTTP (R02093, EC 2.7.4.6). Catalysed by nucleoside-diphosphate kinase: ndk.

## Guanine ribonucleotide biosynthesis, IMP => GDP,GTP (module M00050, complete in this genome)
1) IMP <=> Xanthosine 5'-phosphate. IMP + NAD+ + H2O <=> Xanthosine 5'-phosphate + NADH + H+ (R01130, EC 1.1.1.205). Catalysed by IMP dehydrogenase: guaB (SPNINV200_20370).
2) Xanthosine 5'-phosphate <=> GMP. ATP + Xanthosine 5'-phosphate + Ammonia <=> AMP + Diphosphate + GMP (R01230, EC 6.3.5.2). Catalysed by GMP synthase (glutamine-hydrolysing): guaA (SPNINV200_12870). Alternatively: ATP + Xanthosine 5'-phosphate + L-Glutamine + H2O <=> AMP + Diphosphate + GMP + L-Glutamate (R01231, EC 6.3.5.2). Catalysed by GMP synthase (glutamine-hydrolysing): guaA.
3) GMP <=> GDP. ATP + GMP <=> ADP + GDP (R00332, EC 2.7.4.8). Catalysed by guanylate kinase: gmk (SPNINV200_15610).
4) GDP <=> GTP. ATP + GDP <=> ADP + GTP (R00330, EC 2.7.4.6). Catalysed by nucleoside-diphosphate kinase: ndk.

## Pyrimidine ribonucleotide biosynthesis, UMP => UDP/UTP,CDP/CTP (module M00052, complete in this genome)
1) UMP <=> UDP. ATP + UMP <=> ADP + UDP (R00158, EC 2.7.4.22). Catalysed by uridylate kinase: pyrH (SPNINV200_08630).
2) UDP <=> UTP. ATP + UDP <=> ADP + UTP (R00156, EC 2.7.4.6). Catalysed by nucleoside-diphosphate kinase: ndk.
3) UTP <=> CTP. ATP + UTP + Ammonia <=> ADP + Orthophosphate + CTP (R00571, EC 6.3.4.2). Catalysed by CTP synthase: pyrG (SPNINV200_04390). Alternatively: ATP + UTP + L-Glutamine + H2O <=> ADP + Orthophosphate + CTP + L-Glutamate (R00573, EC 6.3.4.2). Catalysed by CTP synthase: pyrG.
4) CTP <=> CDP. ATP + CDP <=> ADP + CTP (R00570, EC 2.7.4.6). Catalysed by nucleoside-diphosphate kinase: ndk.

## Pentose phosphate pathway, oxidative phase, glucose-6P => ribulose-5P (module M00006, complete in this genome)
1) beta-D-Glucose 6-phosphate <=> D-Glucono-1,5-lactone 6-phosphate. beta-D-Glucose 6-phosphate + NADP+ <=> D-Glucono-1,5-lactone 6-phosphate + NADPH + H+ (R02736, EC 1.1.1.363, 1.1.1.49). Catalysed by glucose-6-phosphate 1-dehydrogenase: zwf (SPNINV200_09930). Alternatively: beta-D-Glucose 6-phosphate + NAD+ <=> D-Glucono-1,5-lactone 6-phosphate + NADH + H+ (R10907, EC 1.1.1.363). Catalysed by glucose-6-phosphate 1-dehydrogenase: zwf.
2) D-Glucono-1,5-lactone 6-phosphate <=> 6-Phospho-D-gluconate. D-Glucono-1,5-lactone 6-phosphate + H2O <=> 6-Phospho-D-gluconate (R02035, EC 3.1.1.31). Catalysed by 6-phosphogluconolactonase: SPNINV200_13430.
3) 6-Phospho-D-gluconate <=> D-Ribulose 5-phosphate. 6-Phospho-D-gluconate + NADP+ <=> D-Ribulose 5-phosphate + CO2 + NADPH + H+ (R01528, EC 1.1.1.44). Catalysed by 6-phosphogluconate dehydrogenase: gnd (SPNINV200_03360). Alternatively: 6-Phospho-D-gluconate + NAD+ <=> D-Ribulose 5-phosphate + CO2 + NADH + H+ (R10221, EC 1.1.1.343). Catalysed by 6-phosphogluconate dehydrogenase: gnd.

## Ascorbate degradation, ascorbate => D-xylulose-5P (module M00550, complete in this genome)
1) Ascorbate <=> L-Ascorbate 6-phosphate. Protein N(pi)-phospho-L-histidine + Ascorbate <=> Protein histidine + L-Ascorbate 6-phosphate (R07671, EC 2.7.1.194). Catalysed by ascorbate PTS system EIIA or EIIAB component: SPNINV200_18500; ascorbate PTS system EIIB component: SPNINV200_18510, SPNINV200_19430; ascorbate PTS system EIIC component: SPNINV200_18520, SPNINV200_19420.
2) L-Ascorbate 6-phosphate <=> 3-Dehydro-L-gulonate 6-phosphate. L-Ascorbate 6-phosphate + H2O <=> 3-Dehydro-L-gulonate 6-phosphate (R07677, EC 3.1.1.-). Catalysed by L-ascorbate 6-phosphate lactonase: SPNINV200_18450.
3) 3-Dehydro-L-gulonate 6-phosphate <=> L-Xylulose 5-phosphate. 3-Dehydro-L-gulonate 6-phosphate + H+ <=> L-Xylulose 5-phosphate + CO2 (R07125, EC 4.1.1.85). Catalysed by 3-dehydro-L-gulonate-6-phosphate decarboxylase: SPNINV200_18490.
4) L-Xylulose 5-phosphate <=> L-Ribulose 5-phosphate. L-Ribulose 5-phosphate <=> L-Xylulose 5-phosphate (R03244, EC 5.1.3.22). Catalysed by L-ribulose-5-phosphate 3-epimerase: SPNINV200_18480.
5) L-Ribulose 5-phosphate <=> D-Xylulose 5-phosphate (R05850, EC 5.1.3.4). Catalysed by L-ribulose-5-phosphate 4-epimerase: SPNINV200_18470.

## Adenine ribonucleotide biosynthesis, IMP => ADP,ATP (module M00049, complete in this genome)
1) IMP <=> N6-(1,2-Dicarboxyethyl)-AMP. GTP + IMP + L-Aspartate <=> GDP + Orthophosphate + N6-(1,2-Dicarboxyethyl)-AMP (R01135, EC 6.3.4.4). Catalysed by adenylosuccinate synthase: purA (SPNINV200_00190).
2) N6-(1,2-Dicarboxyethyl)-AMP <=> AMP. N6-(1,2-Dicarboxyethyl)-AMP <=> Fumarate + AMP (R01083, EC 4.3.2.2). Catalysed by adenylosuccinate lyase: purB.
3) AMP <=> ADP. ATP + AMP <=> 2 ADP (R00127, EC 2.7.4.3). Catalysed by adenylate kinase: adk (SPNINV200_02130).
4) ADP <=> ATP. ATP + NDP <=> ADP + Nucleoside triphosphate (R00331, EC 2.7.4.6). Catalysed by nucleoside-diphosphate kinase: ndk.

## C1-unit interconversion, prokaryotes (module M00140, complete in this genome)
1) Tetrahydrofolate <=> 5,10-Methylenetetrahydrofolate. 5,10-Methylenetetrahydrofolate + Glycine + H2O <=> Tetrahydrofolate + L-Serine (R00945, EC 2.1.2.1). Catalysed by glycine hydroxymethyltransferase: glyA (SPNINV200_09430).
2) 5,10-Methylenetetrahydrofolate <=> 5,10-Methenyltetrahydrofolate. 5,10-Methylenetetrahydrofolate + NADP+ <=> 5,10-Methenyltetrahydrofolate + NADPH (R01220, EC 1.5.1.5). Catalysed by methylenetetrahydrofolate dehydrogenase (NADP+) / methenyltetrahydrofolate cyclohydrolase: folD (SPNINV200_07250).
3) 5,10-Methenyltetrahydrofolate <=> 10-Formyltetrahydrofolate. 5,10-Methenyltetrahydrofolate + H2O <=> 10-Formyltetrahydrofolate + H+ (R01655, EC 3.5.4.9). Catalysed by methylenetetrahydrofolate dehydrogenase (NADP+) / methenyltetrahydrofolate cyclohydrolase: folD.
4) 10-Formyltetrahydrofolate <=> Tetrahydrofolate. Tetrahydrofolate + Formate + ATP <=> ADP + Orthophosphate + 10-Formyltetrahydrofolate (R00943, EC 6.3.4.3). Catalysed by formate--tetrahydrofolate ligase: fhs1 (SPNINV200_10060).

## Coenzyme A biosynthesis, pantothenate => CoA (module M00120, complete in this genome)
1) Pantothenate <=> D-4'-Phosphopantothenate. ATP + Pantothenate <=> ADP + D-4'-Phosphopantothenate (R03018, EC 2.7.1.33). Catalysed by type I pantothenate kinase: coaA (SPNINV200_07360).
2) D-4'-Phosphopantothenate <=> (R)-4'-Phosphopantothenoyl-L-cysteine. CTP + D-4'-Phosphopantothenate + L-Cysteine <=> CMP + Diphosphate + (R)-4'-Phosphopantothenoyl-L-cysteine (R04231, EC 6.3.2.5). Catalysed by phosphopantothenate---cysteine ligase (CTP): dpfB (SPNINV200_10050).
3) (R)-4'-Phosphopantothenoyl-L-cysteine <=> Pantetheine 4'-phosphate. (R)-4'-Phosphopantothenoyl-L-cysteine <=> Pantetheine 4'-phosphate + CO2 (R03269, EC 4.1.1.36). Catalysed by phosphopantothenoylcysteine decarboxylase: coaC (SPNINV200_10040).
4) Pantetheine 4'-phosphate <=> Dephospho-CoA. ATP + Pantetheine 4'-phosphate <=> Diphosphate + Dephospho-CoA (R03035, EC 2.7.7.3). Catalysed by pantetheine-phosphate adenylyltransferase: coaD (SPNINV200_17800).
5) Dephospho-CoA <=> CoA. ATP + Dephospho-CoA <=> ADP + CoA (R00130, EC 2.7.1.24). Catalysed by dephospho-CoA kinase: coaE (SPNINV200_08920).

## Galactose degradation, Leloir pathway, galactose => alpha-D-glucose-1P (module M00632, complete in this genome)
1) D-Galactose <=> alpha-D-Galactose (R10619, EC 5.1.3.3). Catalysed by aldose 1-epimerase: SPNINV200_00640.
2) alpha-D-Galactose <=> alpha-D-Galactose 1-phosphate. ATP + alpha-D-Galactose <=> ADP + alpha-D-Galactose 1-phosphate (R01092, EC 2.7.1.6). Catalysed by galactokinase: galK (SPNINV200_16730).
